AGORA2 Escherichia coli P0298942 4: Arginine and proline metabolism
Organism: Escherichia coli P0298942 4
35 reactions and 30 genes.

1. 5-deoxyadenosine nuclosidase
   5-Deoxyadenosine + Water -> 5-deoxyribose + Adenine  (cytosol)

2. Trans-aconitate methyltransferase, EC 2.1.1.144
   trans-Aconitate + S-Adenosyl-L-methionine -> E-3-carboxy-2-pentenedioate 6-methyl ester + S-Adenosyl-L-homocysteine  (cytosol)
   Genes: ECP02989424_RS10425

3. acetylornithine transaminase, EC 2.6.1.11
   N(2)-acetyl-L-ornithine + 2-Oxoglutarate <-> 2-acetamido-5-oxopentanoate + L-glutamate  (cytosol)
   Genes: 1125640.3.4611_7.peg

4. glutamate 5-kinase, EC 2.7.2.11
   ATP + L-glutamate -> ADP + L-Glutamate 5-phosphate  (cytosol)
   Genes: 1125640.3.606.peg

5. Glutamate-5-semialdehyde dehydrogenase, reversible, EC 1.2.1.41
   L-Glutamate 5-phosphate + proton + Nicotinamide adenine dinucleotide phosphate - reduced <-> L-Glutamate 5-semialdehyde + Nicotinamide adenine dinucleotide phosphate + hydrogenphosphate  (cytosol)
   Genes: ECP02989424_RS03175

6. ornithine transacetylase, EC 2.3.1.35
   N(2)-acetyl-L-ornithine + L-glutamate <-> N-acetyl-L-glutamate(2-) + Ornithine  (cytosol)
   Genes: 1125640.3.4610_17.peg

7. acetylglutamate kinase, EC 2.7.2.8
   N-acetyl-L-glutamate(2-) + ATP -> N-acetyl-L-gamma-glutamyl phosphate(3-) + ADP  (cytosol)
   Genes: ECP02989424_RS23565

8. Adenosylmethionine Decarboxylase, EC 4.1.1.50
   S-Adenosyl-L-methionine + proton -> S-Adenosylmethioninamine + Carbon dioxide  (cytosol)
   Genes: ECP02989424_RS02435

9. allophanate hydrolase, EC 3.5.1.54
   Allophanate + Water + 3 proton -> 2 Carbon dioxide + 2 Ammonium  (cytosol)
   Genes: ECP02989424_RS05720 and ECP02989424_RS05725

10. amidase, EC 3.5.1.4
   4-Guanidinobutanamide + Water -> 4-Guanidinobutanoate + Ammonium  (cytosol)
   Genes: ECP02989424_RS03055

11. amidase, EC 3.5.1.4
   Water + 2-Phenylacetamide -> Ammonium + phenylacetate  (cytosol)
   Genes: ECP02989424_RS03055

12. amidase, EC 3.5.1.4
   Acetamide + Water -> Acetate + Ammonium  (cytosol)
   Genes: ECP02989424_RS03055

13. amidase, EC 3.5.1.4
   Acrylamide + Water -> acrylate + Ammonium  (cytosol)
   Genes: ECP02989424_RS03055

14. arginine decarboxylase, EC 4.1.1.19
   L-arginine + proton -> agmatinium(2+) + Carbon dioxide  (cytosol)
   Genes: ECP02989424_RS24595 or ECP02989424_RS17845

15. agmatinase, EC 3.5.3.11
   agmatinium(2+) + Water -> Putrescine + Urea  (cytosol)
   Genes: ECP02989424_RS17840

16. Putrescine Transaminase, EC 2.6.1.29
   2-Oxoglutarate + Putrescine -> 4-Aminobutanal + L-glutamate  (cytosol)
   Genes: ECP02989424_RS19250

17. Arginine succinyltransferase, EC 2.3.1.109
   L-arginine + Succinyl-CoA -> Coenzyme A + proton + N2-Succinyl-L-arginine  (cytosol)
   Genes: ECP02989424_RS11445

18. Succinylarginine dihydrolase, EC 2.6.1.69
   2 Water + 2 proton + N2-Succinyl-L-arginine -> Carbon dioxide + 2 Ammonium + N2-Succinyl-L-ornithine  (cytosol)
   Genes: ECP02989424_RS11435

19. Succinylornithine transaminase, EC 2.6.1.81
   2-Oxoglutarate + N2-Succinyl-L-ornithine -> L-glutamate + N2-Succinyl-L-glutamate 5-semialdehyde  (cytosol)
   Genes: ECP02989424_RS11450

20. Succinylglutamic semialdehyde dehydrogenase, EC 1.2.1.71
   Water + Nicotinamide adenine dinucleotide + N2-Succinyl-L-glutamate 5-semialdehyde -> 2 proton + Nicotinamide adenine dinucleotide - reduced + N2-Succinyl-L-glutamate  (cytosol)
   Genes: ECP02989424_RS11440 or ECP02989424_RS29895

21. Succinylglutamate desuccinylase, EC 3.5.1.96
   Water + N2-Succinyl-L-glutamate -> L-glutamate + Succinate  (cytosol)
   Genes: ECP02989424_RS11430

22. Carbamate kinase
   ATP + Carbon dioxide + Ammonium -> ADP + Carbamoyl phosphate + 2 proton  (cytosol)
   Genes: ECP02989424_RS04490 or ECP02989424_RS03460

23. L-Erythro-4-Hydroxyglutamate:2-Oxoglutarate Aminotransferase, EC 2.6.1.1
   2-Oxoglutarate + erythro-4-hydroxy-L-glutamate(1-) -> 4-hydroxy-2-oxoglutarate(2-) + L-glutamate  (cytosol)
   Genes: ECP02989424_RS07085

24. 2-dehydro-3-deoxy-phosphogluconate aldolase, EC 4.1.2.14
   4-hydroxy-2-oxoglutarate(2-) <-> glyoxylate + Pyruvate  (cytosol)
   Genes: ECP02989424_RS12080 and ECP02989424_RS12080

25. gamma-glutamyl-gamma aminobutyric acid dehydrogenase, EC 1.2.1.-
   gamma-glutamyl-gamma-butyraldehyde + Water + Nicotinamide adenine dinucleotide phosphate <-> gamma-glutamyl-gamma aminobutyric acid + 2 proton + Nicotinamide adenine dinucleotide phosphate - reduced  (cytosol)
   Genes: ECP02989424_RS09375

26. Gamma-glutamyl-gamma aminobutyric acid dehydrogenase, NAD, EC 1.2.1.-
   gamma-glutamyl-gamma-butyraldehyde + Water + Nicotinamide adenine dinucleotide <-> gamma-glutamyl-gamma aminobutyric acid + 2 proton + Nicotinamide adenine dinucleotide - reduced  (cytosol)
   Genes: ECP02989424_RS09375

27. methylthioadenosine nucleosidase, EC 3.2.2.16
   5-Methylthioadenosine + Water -> 5-Methylthio-D-ribose + Adenine  (cytosol)
   Genes: ECP02989424_RS02635 and ECP02989424_RS02635

28. L-ProlineNADP+ 5-oxidoreductase, EC 1.5.1.2
   Nicotinamide adenine dinucleotide phosphate + L-proline <-> 1-Pyrroline-5-carboxylate + 2 proton + Nicotinamide adenine dinucleotide phosphate - reduced  (cytosol)
   Genes: ECP02989424_RS03770

29. L-ProlineNAD+ 5-Oxidoreductase, EC 1.5.1.2, 1.5.99.8
   Nicotinamide adenine dinucleotide + L-proline -> 1-Pyrroline-5-carboxylate + 2 proton + Nicotinamide adenine dinucleotide - reduced  (cytosol)
   Genes: ECP02989424_RS03770

30. Proline Dehydrogenase, EC 1.5.-.-, 1.5.99.8
   Flavin adenine dinucleotide oxidized + L-proline -> 1-Pyrroline-5-carboxylate + Flavin adenine dinucleotide reduced + proton  (cytosol)
   Genes: ECP02989424_RS07515

31. Proline dehydrogenase (trans-4-Hydroxy-L-proline), EC 1.5.99.8
   trans-4-hydroxy-L-proline + Flavin adenine dinucleotide oxidized <-> L-1-Pyrroline-3-hydroxy-5-carboxylate + Flavin adenine dinucleotide reduced + proton  (cytosol)
   Genes: ECP02989424_RS07515

32. Glutathionylspermidine amidase, EC 3.5.1.78
   Glutathionylspermidine + Water -> Reduced glutathione + Spermidine  (cytosol)
   Genes: ECP02989424_RS18825

33. Glutathionylspermidine synthetase, EC 6.3.1.8
   ATP + Reduced glutathione + Spermidine -> ADP + Glutathionylspermidine + proton + hydrogenphosphate  (cytosol)
   Genes: ECP02989424_RS18825

34. Spermidine acetyltransferase, EC 2.3.1.57
   Acetyl-CoA + Spermidine -> N(1)-acetylspermidinium(2+) + Coenzyme A + proton  (cytosol)
   Genes: ECP02989424_RS10585

35. Spermidine acetyltransferase (N8), EC 2.3.1.57, 2.6.1.29
   Acetyl-CoA + Spermidine -> Coenzyme A + proton + N(8)-acetylspermidinium(2+)  (cytosol)
   Genes: ECP02989424_RS10585